Lactobacillus sakei strain RI-409 (Tjmoutinho/Lactobacillus): Fatty acid elongation
Organism: Latilactobacillus sakei
6 reactions and 1 gene.
The model file names no subsystems; reactions are grouped by the subsystem or pathway that their identifiers have in BiGG, VMH, KEGG or MetaCyc, so a group may be only a fragment of its pathway.

1. Hexanoyl-CoA:acetyl-CoA C-acyltransferase (rxn03248_c), EC 2.3.1.16
   Acetyl-CoA + Hexanoyl-CoA <=> CoA + 3-Oxooctanoyl-CoA  (cytosol)
   Genes: 1599__SBML_DOT'SBML_DOT__peg_._172

2. Octanoyl-CoA:acetyl-CoA C-acyltransferase (rxn02680_c), EC 2.3.1.16
   Acetyl-CoA + Octanoyl-CoA <=> CoA + 3-Oxodecanoyl-CoA  (cytosol)
   Genes: 1599__SBML_DOT'SBML_DOT__peg_._172

3. myristoyl-CoA:acetylCoA C-myristoyltransferase (rxn02804_c), EC 2.3.1.155, 2.3.1.16
   Acetyl-CoA + Myristoyl-CoA <=> CoA + 3-Oxopalmitoyl-CoA  (cytosol)
   Genes: 1599__SBML_DOT'SBML_DOT__peg_._172

4. Decanoyl-CoA:acetyl-CoA C-acyltransferase (rxn03243_c), EC 2.3.1.16
   Acetyl-CoA + Decanoyl-CoA <=> CoA + 3-Oxododecanoyl-CoA  (cytosol)
   Genes: 1599__SBML_DOT'SBML_DOT__peg_._172

5. butanoyl-CoA:acetyl-CoA C-butanoyltransferase (rxn00874_c), EC 2.3.1.16, 2.3.1.9
   Acetyl-CoA + Butyryl-CoA <=> CoA + 3-Oxohexanoyl-CoA  (cytosol)
   Genes: 1599__SBML_DOT'SBML_DOT__peg_._172 or 1599__SBML_DOT'SBML_DOT__peg_._172

6. Lauroyl-CoA:acetyl-CoA C-acyltransferase (rxn06510_c), EC 2.3.1.16
   Acetyl-CoA + Lauroyl-CoA <=> CoA + 3-Oxotetradecanoyl-CoA  (cytosol)
   Genes: 1599__SBML_DOT'SBML_DOT__peg_._172